One subsystem of AGORA2 Salmonella enterica subsp enterica serovar Heidelberg str SL476, a genome-scale metabolic model of Salmonella enterica subsp enterica serovar Heidelberg str SL476, version 2.01: 442 reactions (part 2 of 2).

- glycine betaine [extracellular space] <-> glycine betaine [periplasm]. glycine betaine diffusion extracellular to periplasm, no gene assigned.
- ATP [cytosol] + glycine betaine [periplasm] + H2O [cytosol] -> ADP [cytosol] + glycine betaine [cytosol] + H+ [cytosol] + phosphate [cytosol]. Glycine betaine transport via ABC system, periplasmatic, no gene assigned.
- Glycerol 3-phosphate [extracellular space] <-> Glycerol 3-phosphate [periplasm]. Glycerol 3-phosphate diffusion extracellular to periplasm, no gene assigned.
- ATP [cytosol] + Glycerol 3-phosphate [periplasm] + H2O [cytosol] -> ADP [cytosol] + Glycerol 3-phosphate [cytosol] + H+ [cytosol] + phosphate [cytosol]. sn-Glycerol 3-phosphate transport via ABC system, periplasmatic (EC 3.6.3.20), no gene assigned.
- Glycerol 3-phosphate [periplasm] + H+ [periplasm] -> Glycerol 3-phosphate [cytosol] + H+ [cytosol]. glycerol-3-phosphate transport in via proton symport irreversible, periplasmatic, no gene assigned.
- Gly-Cys [extracellular space] <-> Gly-Cys [periplasm]. Gly-Cys diffusion extracellular to periplasm, no gene assigned.
- ATP [cytosol] + Gly-Cys [periplasm] + H2O [cytosol] -> ADP [cytosol] + Gly-Cys [cytosol] + H+ [cytosol] + phosphate [cytosol]. Gly-Cys ABC transporter, periplasmatic, no gene assigned.
- Glycerol [extracellular space] <-> Glycerol [periplasm]. Glycerol diffusion extracellular to periplasm, no gene assigned.
- Glycerol [cytosol] <-> Glycerol [periplasm]. Glycerol Transport via Channel, periplasmatic, no gene assigned.
- Glycyl-L-glutamine [extracellular space] <-> Glycyl-L-glutamine [periplasm]. Glycyl-L-glutamine diffusion extracellular to periplasm, no gene assigned.
- ATP [cytosol] + Glycyl-L-glutamine [periplasm] + H2O [cytosol] -> ADP [cytosol] + Glycyl-L-glutamine [cytosol] + H+ [cytosol] + phosphate [cytosol]. Glycyl-L-glutamine transport via ABC system, periplasmatic, no gene assigned.
- Glycyl-L-glutamate [extracellular space] <-> Glycyl-L-glutamate [periplasm]. Glycyl-L-glutamate diffusion extracellular to periplasm, no gene assigned.
- ATP [cytosol] + Glycyl-L-glutamate [periplasm] + H2O [cytosol] -> ADP [cytosol] + Glycyl-L-glutamate [cytosol] + H+ [cytosol] + phosphate [cytosol]. Glycyl-L-glutamate transport via ABC system, periplasmatic, no gene assigned.
- Glycylleucine [extracellular space] <-> Glycylleucine [periplasm]. Glycylleucine diffusion extracellular to periplasm, no gene assigned.
- Glycylleucine [periplasm] + H+ [periplasm] -> Glycylleucine [cytosol] + H+ [cytosol]. Transport of Glycylleucine by the Apical Pept1 Amino Acid Transporters, periplasmatic, no gene assigned.
- Glycyl-L-methionine [extracellular space] <-> Glycyl-L-methionine [periplasm]. Glycyl-L-methionine diffusion extracellular to periplasm, no gene assigned.
- ATP [cytosol] + Glycyl-L-methionine [periplasm] + H2O [cytosol] -> ADP [cytosol] + Glycyl-L-methionine [cytosol] + H+ [cytosol] + phosphate [cytosol]. Glycyl-L-methionine transport via ABC system, periplasmatic, no gene assigned.
- Glycylphenylalanine [extracellular space] <-> Glycylphenylalanine [periplasm]. Glycylphenylalanine diffusion extracellular to periplasm, no gene assigned.
- ATP [cytosol] + Glycylphenylalanine [periplasm] + H2O [cytosol] -> ADP [cytosol] + Glycylphenylalanine [cytosol] + H+ [cytosol] + phosphate [cytosol]. Glycyl-L-phenylalanine transport via ABC system, periplasmatic, no gene assigned.
- Glycylproline [extracellular space] <-> Glycylproline [periplasm]. Glycylproline diffusion extracellular to periplasm, no gene assigned.
- ATP [cytosol] + Glycylproline [periplasm] + H2O [cytosol] -> ADP [cytosol] + Glycylproline [cytosol] + H+ [cytosol] + phosphate [cytosol]. Glycyl-L-proline transport via ABC system, periplasmatic, no gene assigned.
- Glycyl-L-tyrosine [extracellular space] <-> Glycyl-L-tyrosine [periplasm]. Glycyl-L-tyrosine diffusion extracellular to periplasm, no gene assigned.
- ATP [cytosol] + Glycyl-L-tyrosine [periplasm] + H2O [cytosol] -> ADP [cytosol] + Glycyl-L-tyrosine [cytosol] + H+ [cytosol] + phosphate [cytosol]. Glycyl-L-tyrosine transport via ABC system, periplasmatic, no gene assigned.
- Glycine [extracellular space] <-> Glycine [periplasm]. Glycine diffusion extracellular to periplasm, no gene assigned.
- Glycine [periplasm] + H+ [periplasm] <-> Glycine [cytosol] + H+ [cytosol]. Glycine Reversible Transport via Proton Symport, periplasmatic, no gene assigned.
- Guanosine [extracellular space] <-> Guanosine [periplasm]. Guanosine diffusion extracellular to periplasm, no gene assigned.
- Guanosine [periplasm] + H+ [periplasm] <-> Guanosine [cytosol] + H+ [cytosol]. Guanosine Transport in via Proton Symport Reversible, periplasmatic, no gene assigned.
- H2O [extracellular space] <-> H2O [periplasm]. Water diffusion extracellular to periplasm, no gene assigned.
- H2O [periplasm] <-> H2O [cytosol]. H2O Transport via Diffusion, periplasmatic, no gene assigned.
- Hydrogen sulfide [extracellular space] <-> Hydrogen sulfide [periplasm]. Hydrogen sulfide diffusion extracellular to periplasm, no gene assigned.
- Hydrogen sulfide [periplasm] <-> Hydrogen sulfide [cytosol]. h2s transport (diffusion), periplasmatic, no gene assigned.
- Hexadecanoate (n-C16:0) [extracellular space] <-> Hexadecanoate (n-C16:0) [periplasm]. Hexadecanoate (n-C16:0) diffusion extracellular to periplasm, no gene assigned.
- H+ [periplasm] + Hexadecanoate (n-C16:0) [periplasm] -> H+ [cytosol] + Hexadecanoate (n-C16:0) [cytosol]. Hexadecanoate transport via proton symport, periplasmatic, no gene assigned.
- ATP [cytosol] + H2O [cytosol] + Hg2+ [cytosol] -> ADP [cytosol] + H+ [cytosol] + Hg2+ [periplasm] + phosphate [cytosol]. Mercury (Hg+2) ABC transporter, periplasmatic, no gene assigned.
- Hg2+ [extracellular space] <-> Hg2+ [periplasm]. Hg2+ diffusion extracellular to periplasm, no gene assigned.
- L-histidine [extracellular space] <-> L-histidine [periplasm]. L-histidine diffusion extracellular to periplasm, no gene assigned.
- L-histidine [cytosol] <-> L-histidine [periplasm]. Transport of L-Histidine by Y+ Transporter, periplasmatic, no gene assigned.
- ATP [cytosol] + H2O [cytosol] + L-histidine [periplasm] -> ADP [cytosol] + H+ [cytosol] + L-histidine [cytosol] + phosphate [cytosol]. L-histidine transport via ABC system, periplasmatic (EC 3.6.3.21), no gene assigned.
- H+ [periplasm] + L-histidine [periplasm] -> H+ [cytosol] + L-histidine [cytosol]. L histidine transport in via proton symport, periplasmatic, no gene assigned.
- Hypoxanthine [extracellular space] <-> Hypoxanthine [periplasm]. Hypoxanthine diffusion extracellular to periplasm, no gene assigned.
- Hypoxanthine [periplasm] -> Hypoxanthine [cytosol]. Hypoxanthine transport irreversible, periplasmatic, no gene assigned.
- H+ [extracellular space] <-> H+ [periplasm]. proton diffusion extracellular to periplasm, no gene assigned.
- L-Idonate [extracellular space] <-> L-Idonate [periplasm]. L-Idonate diffusion extracellular to periplasm, no gene assigned.
- H+ [periplasm] + L-Idonate [periplasm] <-> H+ [cytosol] + L-Idonate [cytosol]. L-idonate transport via proton symport, reversible, periplasmatic (EC 3.6.3), no gene assigned.
- L-isoleucine [extracellular space] <-> L-isoleucine [periplasm]. L-isoleucine diffusion extracellular to periplasm, no gene assigned.
- ATP [cytosol] + H2O [cytosol] + L-isoleucine [periplasm] -> ADP [cytosol] + H+ [cytosol] + L-isoleucine [cytosol] + phosphate [cytosol]. L-isoleucine transport via ABC system, periplasmatic, no gene assigned.
- H+ [periplasm] + L-isoleucine [periplasm] <-> H+ [cytosol] + L-isoleucine [cytosol]. L-isoleucine reversible transport via proton symport, periplasmatic, no gene assigned.
- Inosine [extracellular space] <-> Inosine [periplasm]. Inosine diffusion extracellular to periplasm, no gene assigned.
- H+ [periplasm] + Inosine [periplasm] <-> H+ [cytosol] + Inosine [cytosol]. Inosine Transport in via Proton Symport, Reversible, periplasmatic, no gene assigned.
- Isoniazid [extracellular space] <-> Isoniazid [periplasm]. Isoniazid diffusion extracellular to periplasm, no gene assigned.
- Isoniazid [periplasm] <-> Isoniazid [cytosol]. Isoniazid permease, periplasmatic, no gene assigned.
- potassium [extracellular space] <-> potassium [periplasm]. potassium diffusion extracellular to periplasm, no gene assigned.
- potassium [periplasm] <-> potassium [cytosol]. potassium transport via uniport reversible (facilitated diffusion), periplasmatic, no gene assigned.
- H+ [periplasm] + potassium [cytosol] -> H+ [cytosol] + potassium [periplasm]. potassium proton antiporter irreversible, periplasmatic, no gene assigned.
- D-lactate [extracellular space] <-> D-lactate [periplasm]. D-lactate diffusion extracellular to periplasm, no gene assigned.
- H+ [periplasm] + D-lactate [periplasm] <-> H+ [cytosol] + D-lactate [cytosol]. D-Lactate Transport via Proton Symport, periplasmatic, no gene assigned.
- L-lactate [extracellular space] <-> L-lactate [periplasm]. L-lactate diffusion extracellular to periplasm, no gene assigned.
- H+ [periplasm] + L-lactate [periplasm] <-> H+ [cytosol] + L-lactate [cytosol]. L-Lactate Reversible Transport via Proton Symport, periplasmatic, no gene assigned.
- L-leucine [extracellular space] <-> L-leucine [periplasm]. L-leucine diffusion extracellular to periplasm, no gene assigned.
- ATP [cytosol] + H2O [cytosol] + L-leucine [periplasm] -> ADP [cytosol] + H+ [cytosol] + L-leucine [cytosol] + phosphate [cytosol]. L-leucine transport via ABC system, periplasmatic, no gene assigned.
- H+ [periplasm] + L-leucine [periplasm] <-> H+ [cytosol] + L-leucine [cytosol]. L-leucine reversible transport via proton symport, periplasmatic, no gene assigned.
- Glycodeoxycholic Acid [extracellular space] <-> Glycodeoxycholic Acid [periplasm]. Glycodeoxycholic Acid diffusion extracellular to periplasm, no gene assigned.
- Maltohexaose [extracellular space] <-> Maltohexaose [periplasm]. Maltohexaose diffusion extracellular to periplasm, no gene assigned.
- ATP [cytosol] + H2O [cytosol] + Maltohexaose [periplasm] -> ADP [cytosol] + H+ [cytosol] + Maltohexaose [cytosol] + phosphate [cytosol]. maltohexaose transport via ABC system, periplasmatic, no gene assigned.
- maltotriose [extracellular space] <-> maltotriose [periplasm]. maltotriose diffusion extracellular to periplasm, no gene assigned.
- ATP [cytosol] + H2O [cytosol] + maltotriose [periplasm] -> ADP [cytosol] + H+ [cytosol] + maltotriose [cytosol] + phosphate [cytosol]. Maltotriose transport via ABC system, periplasmatic (EC 3.6.3), no gene assigned.
- Maltose [extracellular space] <-> Maltose [periplasm]. Maltose diffusion extracellular to periplasm, no gene assigned.
- ATP [cytosol] + H2O [cytosol] + Maltose [periplasm] -> ADP [cytosol] + H+ [cytosol] + Maltose [cytosol] + phosphate [cytosol]. maltose transport via ABC system, periplasmatic (EC 3.6.3.19), no gene assigned.
- Maltose [periplasm] + Phosphoenolpyruvate [cytosol] -> Maltose 6-phosphate [cytosol] + Pyruvate [cytosol]. maltose transport via PEP:Pyr PTS, periplasmatic, no gene assigned.
- L-malate [extracellular space] <-> L-malate [periplasm]. (S)-malate(2-) diffusion extracellular to periplasm, no gene assigned.
- L-malate [periplasm] + Sodium [periplasm] <-> L-malate [cytosol] + Sodium [cytosol]. na1[c]/malate symporter, periplasmatic, no gene assigned.
- H+ [periplasm] + L-malate [periplasm] <-> H+ [cytosol] + L-malate [cytosol]. L-malate reversible transport via proton symport, periplasmatic, no gene assigned.
- 2 H+ [periplasm] + L-malate [periplasm] -> 2 H+ [cytosol] + L-malate [cytosol]. Malate transport via proton symport (2 H), periplasmatic, no gene assigned.
- D-Mannose 6-phosphate [extracellular space] <-> D-Mannose 6-phosphate [periplasm]. D-Mannose 6-phosphate diffusion extracellular to periplasm, no gene assigned.
- D-Mannose 6-phosphate [periplasm] + 2 phosphate [cytosol] -> D-Mannose 6-phosphate [cytosol] + 2 phosphate [periplasm]. Mannose-6-phosphate transport via phosphate antiport, periplasmatic, no gene assigned.
- mannotriose (beta-1,4) [extracellular space] <-> mannotriose (beta-1,4) [periplasm]. mannotriose (beta-1,4) diffusion extracellular to periplasm, no gene assigned.
- ATP [cytosol] + H2O [cytosol] + mannotriose (beta-1,4) [periplasm] -> ADP [cytosol] + H+ [cytosol] + mannotriose (beta-1,4) [cytosol] + phosphate [cytosol]. mannotriose transport via ABC transporter, periplasmatic, no gene assigned.
- D-Mannose [extracellular space] <-> D-Mannose [periplasm]. D-Mannose diffusion extracellular to periplasm, no gene assigned.
- ATP [cytosol] + H2O [cytosol] + D-Mannose [periplasm] -> ADP [cytosol] + H+ [cytosol] + D-Mannose [cytosol] + phosphate [cytosol]. mannose transport via ABC transporter, periplasmatic, no gene assigned.
- D-Mannose [periplasm] + Phosphoenolpyruvate [cytosol] -> D-Mannose 6-phosphate [cytosol] + Pyruvate [cytosol]. D-mannose transport via PEP:Pyr PTS, periplasmatic, no gene assigned.
- Melibiose [extracellular space] <-> Melibiose [periplasm]. Melibiose diffusion extracellular to periplasm, no gene assigned.
- ATP [cytosol] + H2O [cytosol] + Melibiose [periplasm] -> ADP [cytosol] + H+ [cytosol] + Melibiose [cytosol] + phosphate [cytosol]. melibiose transport via ABC system (import), periplasmatic, no gene assigned.
- H+ [periplasm] + Melibiose [periplasm] <-> H+ [cytosol] + Melibiose [cytosol]. Melibiose transport in via symport, reversible, periplasmatic, no gene assigned.
- methanol [extracellular space] <-> methanol [periplasm]. methanol diffusion extracellular to periplasm, no gene assigned.
- methanol [periplasm] <-> methanol [cytosol]. Methanol Diffusion, periplasmatic, no gene assigned.
- L-methionyl-L-alanine [extracellular space] <-> L-methionyl-L-alanine [periplasm]. L-methionyl-L-alanine diffusion extracellular to periplasm, no gene assigned.
- ATP [cytosol] + H2O [cytosol] + L-methionyl-L-alanine [periplasm] -> ADP [cytosol] + H+ [cytosol] + L-methionyl-L-alanine [cytosol] + phosphate [cytosol]. L-methionyl-L-alanine transport via ABC system, periplasmatic, no gene assigned.
- L-methionine-R-sulfoxide [extracellular space] <-> L-methionine-R-sulfoxide [periplasm]. L-methionine-R-sulfoxide diffusion extracellular to periplasm, no gene assigned.
- ATP [cytosol] + H2O [cytosol] + L-methionine-R-sulfoxide [periplasm] -> ADP [cytosol] + H+ [cytosol] + L-methionine-R-sulfoxide [cytosol] + phosphate [cytosol]. L-methionine R-oxide transport via ABC system, periplasmatic, no gene assigned.
- L-Methionine Sulfoxide [extracellular space] <-> L-Methionine Sulfoxide [periplasm]. L-Methionine Sulfoxide diffusion extracellular to periplasm, no gene assigned.
- ATP [cytosol] + H2O [cytosol] + L-Methionine Sulfoxide [periplasm] -> ADP [cytosol] + H+ [cytosol] + L-Methionine Sulfoxide [cytosol] + phosphate [cytosol]. L-methionine S-oxide transport via ABC system, periplasmatic, no gene assigned.
- D-Methionine [extracellular space] <-> D-Methionine [periplasm]. D-Methionine diffusion extracellular to periplasm, no gene assigned.
- ATP [cytosol] + H2O [cytosol] + D-Methionine [periplasm] -> ADP [cytosol] + H+ [cytosol] + D-Methionine [cytosol] + phosphate [cytosol]. D-methionine transport via ABC system, periplasmatic, no gene assigned.
- L-methionine [extracellular space] <-> L-methionine [periplasm]. L-methionine diffusion extracellular to periplasm, no gene assigned.
- ATP [cytosol] + H2O [cytosol] + L-methionine [periplasm] -> ADP [cytosol] + H+ [cytosol] + L-methionine [cytosol] + phosphate [cytosol]. L-methionine transport via ABC system, periplasmatic, no gene assigned.
- magnesium [extracellular space] <-> magnesium [periplasm]. magnesium diffusion extracellular to periplasm, no gene assigned.
- ATP [cytosol] + H2O [cytosol] + magnesium [periplasm] -> ADP [cytosol] + H+ [cytosol] + magnesium [cytosol] + phosphate [cytosol]. magnesium transport via ABC system, periplasmatic, no gene assigned.
- magnesium [cytosol] <-> magnesium [periplasm]. magnesium transport in/out via permease (no H+), periplasmatic, no gene assigned.
- Menaquinone 8 [cytosol] <-> Menaquinone 8 [periplasm]. Menaquinone Secretion/ Uptake (Menaquinone 8), periplasmatic, no gene assigned.
- Menaquinone 8 [extracellular space] <-> Menaquinone 8 [periplasm]. Menaquinone 8 diffusion extracellular to periplasm, no gene assigned.
- Mn2+ [extracellular space] <-> Mn2+ [periplasm]. Mn2+ diffusion extracellular to periplasm, no gene assigned.
- ATP [cytosol] + H2O [cytosol] + Mn2+ [periplasm] -> ADP [cytosol] + H+ [cytosol] + Mn2+ [cytosol] + phosphate [cytosol]. manganese transport via ABC system, periplasmatic, no gene assigned.
- H+ [periplasm] + Mn2+ [periplasm] -> H+ [cytosol] + Mn2+ [cytosol]. manganese transport in via proton symport, periplasmatic, no gene assigned.
- D-Mannitol [extracellular space] <-> D-Mannitol [periplasm]. D-Mannitol diffusion extracellular to periplasm, no gene assigned.
- D-Mannitol [periplasm] + Phosphoenolpyruvate [cytosol] -> D-Mannitol 1-phosphate [cytosol] + Pyruvate [cytosol]. mannitol transport via PEP:Pyr PTS, periplasmatic, no gene assigned.
- Sodium [extracellular space] <-> Sodium [periplasm]. Sodium diffusion extracellular to periplasm, no gene assigned.
- H+ [periplasm] + Sodium [cytosol] -> H+ [cytosol] + Sodium [periplasm]. sodium transport out via proton antiport, periplasmatic, no gene assigned.
- Nitrosochloramphenicol [extracellular space] <-> Nitrosochloramphenicol [periplasm]. Nitrosochloramphenicol diffusion extracellular to periplasm, no gene assigned.
- Ammonium [periplasm] <-> Ammonium [cytosol]. Transport of Ammonium ion, periplasmatic, no gene assigned.
- Ammonium [extracellular space] <-> Ammonium [periplasm]. Ammonium diffusion extracellular to periplasm, no gene assigned.
- nickel [extracellular space] <-> nickel [periplasm]. nickel diffusion extracellular to periplasm, no gene assigned.
- ATP [cytosol] + H2O [cytosol] + nickel [periplasm] -> ADP [cytosol] + H+ [cytosol] + nickel [cytosol] + phosphate [cytosol]. nickel transport via ABC system, periplasmatic, no gene assigned.
- NMN [extracellular space] <-> NMN [periplasm]. NMN diffusion extracellular to periplasm, no gene assigned.
- NMN [periplasm] -> NMN [cytosol]. NMN permease, periplasmatic, no gene assigned.
- Nitrite [extracellular space] <-> Nitrite [periplasm]. Nitrite diffusion extracellular to periplasm, no gene assigned.
- H+ [periplasm] + Nitrite [periplasm] -> H+ [cytosol] + Nitrite [cytosol]. nitrite transport in via proton symport, irreversible, periplasmatic, no gene assigned.
- Nitrite [cytosol] + Nitrate [periplasm] -> Nitrite [periplasm] + Nitrate [cytosol]. nitrate transport in via nitrite antiport, periplasmatic, no gene assigned.
- Nitrate [extracellular space] <-> Nitrate [periplasm]. Nitrate diffusion extracellular to periplasm, no gene assigned.
- H+ [periplasm] + Nitrate [periplasm] -> H+ [cytosol] + Nitrate [cytosol]. nitrate transport in via proton symport, periplasmatic, no gene assigned.
- Nitrazepam, Benzalin, Neozepam [extracellular space] <-> Nitrazepam, Benzalin, Neozepam [periplasm]. Nitrazepam, Benzalin, Neozepam diffusion extracellular to periplasm, no gene assigned.
- O2 [periplasm] -> O2 [cytosol]. O2 transport in via diffusion, periplasmatic, no gene assigned.
- O2 [extracellular space] <-> O2 [periplasm]. O2 diffusion extracellular to periplasm, no gene assigned.
- Oxaloacetate [extracellular space] <-> Oxaloacetate [periplasm]. Oxaloacetate diffusion extracellular to periplasm (EC 5.3.2.2), no gene assigned.
- H+ [periplasm] + Oxaloacetate [periplasm] <-> H+ [cytosol] + Oxaloacetate [cytosol]. Oxaloacetate transport in via proton symport reversible, periplasmatic, no gene assigned.
- octadecanoate (n-C18:0) [extracellular space] <-> octadecanoate (n-C18:0) [periplasm]. octadecanoate (n-C18:0) diffusion extracellular to periplasm, no gene assigned.
- H+ [periplasm] + octadecanoate (n-C18:0) [periplasm] -> H+ [cytosol] + octadecanoate (n-C18:0) [cytosol]. Octadecanoate transport via proton symport, periplasmatic, no gene assigned.
- oxalate(2-) [cytosol] -> oxalate(2-) [periplasm]. Oxalate secretion by diffusion, periplasmatic, no gene assigned.
- oxalate(2-) [extracellular space] <-> oxalate(2-) [periplasm]. oxalate(2-) diffusion extracellular to periplasm, no gene assigned.
- Lead [extracellular space] <-> Lead [periplasm]. Lead diffusion extracellular to periplasm, no gene assigned.
- ATP [cytosol] + H2O [cytosol] + Lead [cytosol] -> ADP [cytosol] + H+ [cytosol] + Lead [periplasm] + phosphate [cytosol]. Lead (Pb+2) ABC transporter, periplasmatic, no gene assigned.
- p-Cresol [extracellular space] <-> p-Cresol [periplasm]. p-Cresol diffusion extracellular to periplasm, no gene assigned.
- H+ [periplasm] + p-Cresol [periplasm] <-> H+ [cytosol] + p-Cresol [cytosol]. p-cresol transport via proton symport, periplasmatic, no gene assigned.
- Protoheme [extracellular space] <-> Protoheme [periplasm]. Protoheme diffusion extracellular to periplasm, no gene assigned.
- ATP [cytosol] + H2O [cytosol] + Protoheme [periplasm] -> ADP [cytosol] + H+ [cytosol] + Protoheme [cytosol] + phosphate [cytosol]. Heme transport via ABC system, periplasmatic, no gene assigned.
- L-phenylalanine [extracellular space] <-> L-phenylalanine [periplasm]. L-phenylalanine diffusion extracellular to periplasm, no gene assigned.
- H+ [periplasm] + L-phenylalanine [periplasm] -> H+ [cytosol] + L-phenylalanine [cytosol]. L-phenylalanine transport via proton symport, periplasmatic, no gene assigned.
- L-phenylalanine [periplasm] <-> L-phenylalanine [cytosol]. Transport of L-Phenylalanine  via Diffusion, periplasmatic, no gene assigned.
- Pimelate [extracellular space] <-> Pimelate [periplasm]. Pimelate diffusion extracellular to periplasm, no gene assigned.
- Pimelate [periplasm] <-> Pimelate [cytosol]. pimelate transport via diffusion, reversible, periplasmatic, no gene assigned.
- ATP [cytosol] + H2O [cytosol] + phosphate [periplasm] -> ADP [cytosol] + H+ [cytosol] + 2 phosphate [cytosol]. phosphate transport via ABC system, periplasmatic, no gene assigned.
- H+ [periplasm] + phosphate [periplasm] -> H+ [cytosol] + phosphate [cytosol]. PIt6b irreversible, periplasmatic, no gene assigned.
- 3 Sodium [periplasm] + phosphate [periplasm] -> 3 Sodium [cytosol] + phosphate [cytosol]. PIt7ir, periplasmatic, no gene assigned.
- phosphate [extracellular space] <-> phosphate [periplasm]. hydrogenphosphate diffusion extracellular to periplasm, no gene assigned.
- (R)-Pantothenate [extracellular space] <-> (R)-Pantothenate [periplasm]. (R)-Pantothenate diffusion extracellular to periplasm, no gene assigned.
- Sodium [periplasm] + (R)-Pantothenate [periplasm] -> Sodium [cytosol] + (R)-Pantothenate [cytosol]. Pantothenate sodium symporter, periplasmatic, no gene assigned.
- H+ [cytosol] + Propionate [cytosol] <-> H+ [periplasm] + Propionate [periplasm]. Propionate transport via proton symport reversible, periplasmatic, no gene assigned.
- Propionate [extracellular space] <-> Propionate [periplasm]. propionate diffusion extracellular to periplasm, no gene assigned.
- Diphosphate [cytosol] -> Diphosphate [periplasm]. Diphosphate exporter, periplasmatic, no gene assigned.
- Diphosphate [extracellular space] <-> Diphosphate [periplasm]. Diphosphate diffusion extracellular to periplasm, no gene assigned.
- Phenylpropanoate [extracellular space] <-> Phenylpropanoate [periplasm]. Phenylpropanoate diffusion extracellular to periplasm, no gene assigned.
- H+ [periplasm] + Phenylpropanoate [periplasm] <-> H+ [cytosol] + Phenylpropanoate [cytosol]. 3-phenylpropionate transport via proton symport, reversible, periplasmatic, no gene assigned.
- L-proline [extracellular space] <-> L-proline [periplasm]. L-proline diffusion extracellular to periplasm, no gene assigned.
- L-proline [periplasm] <-> L-proline [cytosol]. Transport of Proline via Pat4, periplasmatic, no gene assigned.
- ATP [cytosol] + H2O [cytosol] + L-proline [periplasm] -> ADP [cytosol] + H+ [cytosol] + phosphate [cytosol] + L-proline [cytosol]. L-proline transport via ABC system, periplasmatic, no gene assigned.
- H+ [periplasm] + L-proline [periplasm] -> H+ [cytosol] + L-proline [cytosol]. L proline transport in via proton symport, periplasmatic, no gene assigned.
- Sodium [periplasm] + L-proline [periplasm] -> Sodium [cytosol] + L-proline [cytosol]. Na+/Proline-L Symporter, periplasmatic, no gene assigned.
- Putrescine [extracellular space] <-> Putrescine [periplasm]. Putrescine diffusion extracellular to periplasm, no gene assigned.
- ATP [cytosol] + H2O [cytosol] + Putrescine [periplasm] -> ADP [cytosol] + H+ [cytosol] + phosphate [cytosol] + Putrescine [cytosol]. Putrescine-ABC transport, periplasmatic (EC 3.6.3.31), no gene assigned.
- H+ [periplasm] + Putrescine [periplasm] -> H+ [cytosol] + Putrescine [cytosol]. putrescine transport in via proton symport, periplasmatic, no gene assigned.
- Pyruvate [extracellular space] <-> Pyruvate [periplasm]. pyruvate diffusion extracellular to periplasm, no gene assigned.
- D-ribose [extracellular space] <-> D-ribose [periplasm]. D-ribose diffusion extracellular to periplasm, no gene assigned.
- ATP [cytosol] + H2O [cytosol] + D-ribose [periplasm] -> ADP [cytosol] + H+ [cytosol] + phosphate [cytosol] + D-ribose [cytosol]. D-ribose transport via ABC system, periplasmatic (EC 3.6.3.17), no gene assigned.
- ATP [cytosol] + H2O [cytosol] + D-ribose [cytosol] -> ADP [cytosol] + H+ [cytosol] + phosphate [cytosol] + D-ribose [periplasm]. D-ribose transport out via ABC system, periplasmatic, no gene assigned.
- L-Rhamnose [extracellular space] <-> L-Rhamnose [periplasm]. L-Rhamnose diffusion extracellular to periplasm, no gene assigned.
- H+ [periplasm] + L-Rhamnose [periplasm] <-> H+ [cytosol] + L-Rhamnose [cytosol]. L-rhamnose transport via proton symport, periplasmatic, no gene assigned.
- Salicin [extracellular space] <-> Salicin [periplasm]. Salicin diffusion extracellular to periplasm, no gene assigned.
- Phosphoenolpyruvate [cytosol] + Salicin [periplasm] -> Pyruvate [cytosol] + Salicin 6-phosphate [cytosol]. salicin transport via PEP:Pyr PTS, periplasmatic, no gene assigned.
- D-glucitol [extracellular space] <-> D-glucitol [periplasm]. D-glucitol diffusion extracellular to periplasm, no gene assigned.
- Phosphoenolpyruvate [cytosol] + D-glucitol [periplasm] -> Pyruvate [cytosol] + D-Sorbitol 6-phosphate [cytosol]. D sorbitol transport via PEPPyr PTS, periplasmatic, no gene assigned.
- H+ [periplasm] + D-glucitol [periplasm] <-> H+ [cytosol] + D-glucitol [cytosol]. D sorbitol transport in via proton symport, periplasmatic, no gene assigned.
- selenite [extracellular space] <-> selenite [periplasm]. selenite diffusion extracellular to periplasm, no gene assigned.
- selenate [extracellular space] <-> selenate [periplasm]. selenate diffusion extracellular to periplasm, no gene assigned.
- D-serine [extracellular space] <-> D-serine [periplasm]. D-serine diffusion extracellular to periplasm, no gene assigned.
- H+ [periplasm] + D-serine [periplasm] <-> H+ [cytosol] + D-serine [cytosol]. d_Serine transport via proton symport, periplasmatic, no gene assigned.
- L-serine [extracellular space] <-> L-serine [periplasm]. L-serine diffusion extracellular to periplasm, no gene assigned.
- H+ [periplasm] + L-serine [periplasm] -> H+ [cytosol] + L-serine [cytosol]. Major Facilitator (Mfs) Tcdb:2.A.18.8.1, periplasmatic, no gene assigned.
- L-serine [periplasm] <-> L-serine [cytosol]. Major Facilitator (Mfs) Tcdb:2.A.1.44.1, periplasmatic, no gene assigned.
- Siroheme [extracellular space] <-> Siroheme [periplasm]. Siroheme diffusion extracellular to periplasm, no gene assigned.
- ATP [cytosol] + H2O [cytosol] + Siroheme [periplasm] -> ADP [cytosol] + H+ [cytosol] + phosphate [cytosol] + Siroheme [cytosol]. Siroheme transport via ABC system, periplasmatic, no gene assigned.
- sulfate [extracellular space] <-> sulfate [periplasm]. sulfate diffusion extracellular to periplasm, no gene assigned.
- ATP [cytosol] + H2O [cytosol] + sulfate [periplasm] -> ADP [cytosol] + H+ [cytosol] + phosphate [cytosol] + sulfate [cytosol]. sulfate transport via ABC system, periplasmatic (EC 3.6.3.25), no gene assigned.
- Spermidine [extracellular space] <-> Spermidine [periplasm]. Spermidine diffusion extracellular to periplasm, no gene assigned.
- ATP [cytosol] + H2O [cytosol] + Spermidine [periplasm] -> ADP [cytosol] + H+ [cytosol] + phosphate [cytosol] + Spermidine [cytosol]. spermidine transport via ABC system, periplasmatic (EC 3.6.3.31), no gene assigned.
- Spermidine [cytosol] -> Spermidine [periplasm]. spermidine excretion (cytosol to extracellular), periplasmatic, no gene assigned.
- Sucrose [extracellular space] <-> Sucrose [periplasm]. Sucrose diffusion extracellular to periplasm, no gene assigned.
- Phosphoenolpyruvate [cytosol] + Sucrose [periplasm] -> Pyruvate [cytosol] + Sucrose 6-phosphate [cytosol]. sucrose transport via PEP:Pyr PTS, periplasmatic, no gene assigned.
- Taurine [extracellular space] <-> Taurine [periplasm]. Taurine diffusion extracellular to periplasm, no gene assigned.
- taurocholate [extracellular space] <-> taurocholate [periplasm]. Taurocholate diffusion extracellular to periplasm, no gene assigned.
- taurochenodeoxycholate [extracellular space] <-> taurochenodeoxycholate [periplasm]. taurochenodeoxycholate diffusion extracellular to periplasm, no gene assigned.
- Taurodeoxycholic acid [extracellular space] <-> Taurodeoxycholic acid [periplasm]. Taurodeoxycholic acid diffusion extracellular to periplasm, no gene assigned.
- Thiamin [extracellular space] <-> Thiamin [periplasm]. Thiamin diffusion extracellular to periplasm, no gene assigned.
- ATP [cytosol] + H2O [cytosol] + Thiamin [periplasm] -> ADP [cytosol] + H+ [cytosol] + phosphate [cytosol] + Thiamin [cytosol]. thiamine transport via ABC system, periplasmatic, no gene assigned.
- L-threonine [extracellular space] <-> L-threonine [periplasm]. L-threonine diffusion extracellular to periplasm, no gene assigned.
- H+ [periplasm] + L-threonine [periplasm] <-> H+ [cytosol] + L-threonine [cytosol]. L-threonine reversible transport via proton symport, periplasmatic, no gene assigned.
- Thymidine [extracellular space] <-> Thymidine [periplasm]. Thymidine diffusion extracellular to periplasm, no gene assigned.
- H+ [periplasm] + Thymidine [periplasm] <-> H+ [cytosol] + Thymidine [cytosol]. Thymidine Transport in via Proton Symport Reversible, periplasmatic, no gene assigned.
- Trimethylamine N-oxide [extracellular space] <-> Trimethylamine N-oxide [periplasm]. Trimethylamine N-oxide diffusion extracellular to periplasm, no gene assigned.
- trimethylamine [extracellular space] <-> trimethylamine [periplasm]. trimethylamine diffusion extracellular to periplasm, no gene assigned.
- Trehalose [extracellular space] <-> Trehalose [periplasm]. Trehalose diffusion extracellular to periplasm, no gene assigned.
- Phosphoenolpyruvate [cytosol] + Trehalose [periplasm] -> Pyruvate [cytosol] + alpha,alpha-Trehalose 6-phosphate [cytosol]. trehalose transport via PEP:Pyr PTS, periplasmatic (EC 2.7.1.69), no gene assigned.
- L-tryptophan [extracellular space] <-> L-tryptophan [periplasm]. L-tryptophan diffusion extracellular to periplasm, no gene assigned.
- H+ [periplasm] + L-tryptophan [periplasm] <-> H+ [cytosol] + L-tryptophan [cytosol]. L-tryptophan reversible transport via proton symport, periplasmatic, no gene assigned.
- thiosulfate(2-) [extracellular space] <-> thiosulfate(2-) [periplasm]. thiosulfate(2-) diffusion extracellular to periplasm, no gene assigned.
- ATP [cytosol] + H2O [cytosol] + thiosulfate(2-) [periplasm] -> ADP [cytosol] + H+ [cytosol] + phosphate [cytosol] + thiosulfate(2-) [cytosol]. thiosulfate transport via ABC system, periplasmatic (EC 3.6.3.25), no gene assigned.
- tetradecanoate (n-C14:0) [extracellular space] <-> tetradecanoate (n-C14:0) [periplasm]. tetradecanoate (n-C14:0) diffusion extracellular to periplasm, no gene assigned.
- H+ [periplasm] + tetradecanoate (n-C14:0) [periplasm] -> H+ [cytosol] + tetradecanoate (n-C14:0) [cytosol]. Tetradecanoate transport via proton symport, periplasmatic, no gene assigned.
- L-tyrosine [extracellular space] <-> L-tyrosine [periplasm]. L-tyrosine diffusion extracellular to periplasm, no gene assigned.
- H+ [periplasm] + L-tyrosine [periplasm] <-> H+ [cytosol] + L-tyrosine [cytosol]. L-tyrosine reversible transport via proton symport, periplasmatic, no gene assigned.
- uracil [extracellular space] <-> uracil [periplasm]. uracil diffusion extracellular to periplasm, no gene assigned.
- H+ [periplasm] + uracil [periplasm] -> H+ [cytosol] + uracil [cytosol]. uracil transport in via proton symport, periplasmatic, no gene assigned.
- Uridine [extracellular space] <-> Uridine [periplasm]. Uridine diffusion extracellular to periplasm, no gene assigned.
- H+ [periplasm] + Uridine [periplasm] <-> H+ [cytosol] + Uridine [cytosol]. Uridine Transport in via Proton Symport Reversible, periplasmatic, no gene assigned.
- L-valine [extracellular space] <-> L-valine [periplasm]. L-valine diffusion extracellular to periplasm, no gene assigned.
- ATP [cytosol] + H2O [cytosol] + L-valine [periplasm] -> ADP [cytosol] + H+ [cytosol] + phosphate [cytosol] + L-valine [cytosol]. L-valine transport via ABC system, periplasmatic, no gene assigned.
- H+ [periplasm] + L-valine [periplasm] <-> H+ [cytosol] + L-valine [cytosol]. L-valine reversible transport via proton symport, periplasmatic, no gene assigned.
- Xanthine [extracellular space] <-> Xanthine [periplasm]. Xanthine diffusion extracellular to periplasm, no gene assigned.
- H+ [periplasm] + Xanthine [periplasm] -> H+ [cytosol] + Xanthine [cytosol]. xanthine transport in via proton symport, periplasmatic, no gene assigned.
- xanthosine [extracellular space] <-> xanthosine [periplasm]. xanthosine diffusion extracellular to periplasm, no gene assigned.
- H+ [periplasm] + xanthosine [periplasm] <-> H+ [cytosol] + xanthosine [cytosol]. Xanthosine transport via proton symport (periplasm), periplasmatic, no gene assigned.
- aldehydo-D-xylose [extracellular space] <-> aldehydo-D-xylose [periplasm]. aldehydo-D-xylose diffusion extracellular to periplasm, no gene assigned.
- ATP [cytosol] + H2O [cytosol] + aldehydo-D-xylose [periplasm] -> ADP [cytosol] + H+ [cytosol] + phosphate [cytosol] + aldehydo-D-xylose [cytosol]. D-xylose transport via ABC system, periplasmatic, no gene assigned.
- aldehydo-D-xylose [periplasm] <-> aldehydo-D-xylose [cytosol]. D-Xylose Reversible Transport, periplasmatic, no gene assigned.
- Zinc [extracellular space] <-> Zinc [periplasm]. Zinc diffusion extracellular to periplasm, no gene assigned.
- ATP [cytosol] + H2O [cytosol] + Zinc [periplasm] -> ADP [cytosol] + H+ [cytosol] + phosphate [cytosol] + Zinc [cytosol]. zinc transport via ABC system, periplasmatic (EC 3.6.3.5), no gene assigned.

Subsystem: Transport, periplasmatic